# Metabolic pathways - Protaetiibacter larvae (part 1 of 5)
KEGG pathway lyk01100
Organism: Protaetiibacter larvae (Prokaryotes > Bacteria > Actinomycetota > Protaetiibacter)
The steps and any description are KEGG's general ones. This genome's genes are matched to them by orthology.
Class: Pathway map

Citrate cycle (TCA cycle, Krebs cycle) (module M00009, complete in this genome):
1. Acetyl-CoA + Oxaloacetate <=> Citrate. Citrate + CoA <=> Acetyl-CoA + H2O + Oxaloacetate (R00351, EC 2.3.3.1, 2.3.3.5). Catalysed by citrate synthase: FLP23_06130; 2-methylcitrate synthase: FLP23_10760.
2. Citrate <=> Isocitrate. Citrate <=> cis-Aconitate + H2O (R01325, EC 4.2.1.3). Catalysed by aconitate hydratase: acnA (FLP23_09240). Then: Isocitrate <=> cis-Aconitate + H2O (R01900, EC 4.2.1.3). Catalysed by aconitate hydratase: acnA. Alternatively: Citrate <=> Isocitrate (R01324, EC 4.2.1.3). Catalysed by aconitate hydratase: acnA.
3. Isocitrate <=> 2-Oxoglutarate. Isocitrate + NADP+ <=> Oxalosuccinate + NADPH + H+ (R01899, EC 1.1.1.42). Catalysed by isocitrate dehydrogenase: FLP23_04395. Then: Oxalosuccinate <=> 2-Oxoglutarate + CO2 (R00268, EC 1.1.1.42). Catalysed by isocitrate dehydrogenase: FLP23_04395. Alternatively: Isocitrate + NADP+ <=> 2-Oxoglutarate + CO2 + NADPH + H+ (R00267, EC 1.1.1.42). Catalysed by isocitrate dehydrogenase: FLP23_04395.
4. 2-Oxoglutarate + Enzyme N6-(lipoyl)lysine => [Dihydrolipoyllysine-residue succinyltransferase] S-succinyldihydrolipoyllysine. 2-Oxoglutarate + Thiamin diphosphate <=> 3-Carboxy-1-hydroxypropyl-ThPP + CO2 (R00621, EC 1.2.4.2). Catalysed by multifunctional 2-oxoglutarate metabolism enzyme: FLP23_10665. Then: 3-Carboxy-1-hydroxypropyl-ThPP + Enzyme N6-(lipoyl)lysine <=> [Dihydrolipoyllysine-residue succinyltransferase] S-succinyldihydrolipoyllysine + Thiamin diphosphate (R03316, EC 1.2.4.2). Catalysed by multifunctional 2-oxoglutarate metabolism enzyme: FLP23_10665. Alternatively: 2-Oxoglutarate + Enzyme N6-(lipoyl)lysine <=> [Dihydrolipoyllysine-residue succinyltransferase] S-succinyldihydrolipoyllysine + CO2 (R01700, EC 1.2.4.2). Catalysed by multifunctional 2-oxoglutarate metabolism enzyme: FLP23_10665.
5. [Dihydrolipoyllysine-residue succinyltransferase] S-succinyldihydrolipoyllysine => Succinyl-CoA + Enzyme N6-(dihydrolipoyl)lysine. Succinyl-CoA + Enzyme N6-(dihydrolipoyl)lysine <=> CoA + [Dihydrolipoyllysine-residue succinyltransferase] S-succinyldihydrolipoyllysine (R02570, EC 2.3.1.61). Catalysed by multifunctional 2-oxoglutarate metabolism enzyme: FLP23_10665.
6. Enzyme N6-(dihydrolipoyl)lysine <=> Enzyme N6-(lipoyl)lysine. Enzyme N6-(dihydrolipoyl)lysine + NAD+ <=> Enzyme N6-(lipoyl)lysine + NADH + H+ (R07618, EC 1.8.1.4). Catalysed by dihydrolipoyl dehydrogenase: lpdA (FLP23_09340).
7. Succinyl-CoA <=> Succinate. ATP + Succinate + CoA <=> ADP + Orthophosphate + Succinyl-CoA (R00405, EC 6.2.1.5). Catalysed by succinyl-CoA synthetase alpha subunit: sucD (FLP23_04340); succinyl-CoA synthetase beta subunit: sucC (FLP23_04335).
8. Succinate <=> Fumarate. Quinone + Succinate <=> Hydroquinone + Fumarate (R02164, EC 1.3.5.1). Catalysed by succinate dehydrogenase flavoprotein subunit: FLP23_00685; succinate dehydrogenase iron-sulfur subunit: FLP23_00690; succinate dehydrogenase cytochrome b subunit: sdhC (FLP23_00675); succinate dehydrogenase membrane anchor subunit: FLP23_00680.
9. Fumarate <=> (S)-Malate. (S)-Malate <=> Fumarate + H2O (R01082, EC 4.2.1.2). Catalysed by fumarate hydratase, class II: FLP23_05885.
10. (S)-Malate <=> Oxaloacetate. (S)-Malate + NAD+ <=> Oxaloacetate + NADH + H+ (R00342, EC 1.1.1.37). Catalysed by malate dehydrogenase: FLP23_04405. Alternatively: (S)-Malate + Quinone <=> Oxaloacetate + Hydroquinone (R00361, EC 1.1.5.4). Catalysed by malate dehydrogenase (quinone): mqo (FLP23_00935).

Pentose phosphate pathway (Pentose phosphate cycle) (module M00004, complete in this genome):
1. beta-D-Glucose 6-phosphate <=> D-Glucono-1,5-lactone 6-phosphate. beta-D-Glucose 6-phosphate + NADP+ <=> D-Glucono-1,5-lactone 6-phosphate + NADPH + H+ (R02736, EC 1.1.1.363, 1.1.1.49). Catalysed by glucose-6-phosphate 1-dehydrogenase: FLP23_08680. Alternatively: beta-D-Glucose 6-phosphate + NAD+ <=> D-Glucono-1,5-lactone 6-phosphate + NADH + H+ (R10907, EC 1.1.1.363). Catalysed by glucose-6-phosphate 1-dehydrogenase: FLP23_08680.
2. D-Glucono-1,5-lactone 6-phosphate <=> 6-Phospho-D-gluconate. D-Glucono-1,5-lactone 6-phosphate + H2O <=> 6-Phospho-D-gluconate (R02035, EC 3.1.1.31). Catalysed by 6-phosphogluconolactonase: pgl (FLP23_08690); 6-phosphogluconolactonase: FLP23_04965, FLP23_09595.
3. 6-Phospho-D-gluconate <=> D-Ribulose 5-phosphate. 6-Phospho-D-gluconate + NADP+ <=> D-Ribulose 5-phosphate + CO2 + NADPH + H+ (R01528, EC 1.1.1.44). Catalysed by 6-phosphogluconate dehydrogenase: gnd (FLP23_02860), gndA (FLP23_05615). Alternatively: 6-Phospho-D-gluconate + NAD+ <=> D-Ribulose 5-phosphate + CO2 + NADH + H+ (R10221, EC 1.1.1.343). Catalysed by 6-phosphogluconate dehydrogenase: gnd, gndA.
4. D-Ribulose 5-phosphate <=> D-Xylulose 5-phosphate (R01529, EC 5.1.3.1). Catalysed by ribulose-phosphate 3-epimerase: rpe (FLP23_08890).
5. From the product of step 3: D-Ribulose 5-phosphate <=> D-Ribose 5-phosphate. D-Ribose 5-phosphate <=> D-Ribulose 5-phosphate (R01056, EC 5.3.1.6). Catalysed by ribose 5-phosphate isomerase B: FLP23_06530.
6. D-Ribose 5-phosphate + D-Xylulose 5-phosphate <=> Sedoheptulose 7-phosphate + D-Glyceraldehyde 3-phosphate. Sedoheptulose 7-phosphate + D-Glyceraldehyde 3-phosphate <=> D-Ribose 5-phosphate + D-Xylulose 5-phosphate (R01641, EC 2.2.1.1). Catalysed by transketolase: FLP23_08665.
7. Sedoheptulose 7-phosphate + D-Glyceraldehyde 3-phosphate <=> D-Erythrose 4-phosphate + D-Fructose 6-phosphate (R08575, EC 2.2.1.2). Catalysed by transaldolase: tal (FLP23_08670).
8. D-Erythrose 4-phosphate + D-Xylulose 5-phosphate <=> D-Fructose 6-phosphate + D-Glyceraldehyde 3-phosphate. D-Fructose 6-phosphate + D-Glyceraldehyde 3-phosphate <=> D-Erythrose 4-phosphate + D-Xylulose 5-phosphate (R01067, EC 2.2.1.1). Catalysed by transketolase: FLP23_08665.
9. D-Fructose 6-phosphate <=> alpha-D-Glucose 6-phosphate. alpha-D-Glucose 6-phosphate <=> D-Fructose 6-phosphate (R13199, EC 5.3.1.9). Catalysed by glucose-6-phosphate isomerase: FLP23_08675.
10. alpha-D-Glucose 6-phosphate <=> beta-D-Glucose 6-phosphate (R02739, EC 5.3.1.9). Catalysed by glucose-6-phosphate isomerase: FLP23_08675.

Valine/isoleucine biosynthesis, pyruvate => valine / 2-oxobutanoate => isoleucine (module M00019, complete in this genome):
1. Pyruvate <=> (S)-2-Acetolactate. (S)-2-Acetolactate + CO2 <=> 2 Pyruvate (R00226, EC 2.2.1.6). Catalysed by acetolactate synthase I/II/III large subunit: FLP23_00030; acetolactate synthase I/III small subunit: ilvN (FLP23_00025).
2. (S)-2-Acetolactate <=> 3-Hydroxy-3-methyl-2-oxobutanoic acid (R05071, EC 1.1.1.86). Catalysed by ketol-acid reductoisomerase: ilvC (FLP23_00020).
3. 3-Hydroxy-3-methyl-2-oxobutanoic acid => (R)-2,3-Dihydroxy-3-methylbutanoate. (R)-2,3-Dihydroxy-3-methylbutanoate + NADP+ <=> 3-Hydroxy-3-methyl-2-oxobutanoic acid + NADPH + H+ (R04440, EC 1.1.1.86). Catalysed by ketol-acid reductoisomerase: ilvC.
  Alternative to steps 2-3: (S)-2-Acetolactate => (R)-2,3-Dihydroxy-3-methylbutanoate. (R)-2,3-Dihydroxy-3-methylbutanoate + NADP+ <=> (S)-2-Acetolactate + NADPH + H+ (R04439, EC 1.1.1.86). Catalysed by ketol-acid reductoisomerase: ilvC.
4. (R)-2,3-Dihydroxy-3-methylbutanoate <=> 3-Methyl-2-oxobutanoic acid. (R)-2,3-Dihydroxy-3-methylbutanoate <=> 3-Methyl-2-oxobutanoic acid + H2O (R04441, EC 4.2.1.9). Catalysed by dihydroxy-acid dehydratase: ilvD (FLP23_00035).
5. 3-Methyl-2-oxobutanoic acid <=> L-Valine. L-Valine + 2-Oxoglutarate <=> 3-Methyl-2-oxobutanoic acid + L-Glutamate (R01214, EC 2.6.1.42). Catalysed by branched-chain amino acid aminotransferase: FLP23_12125.
6. New starting compound: 2-Oxobutanoate <=> (S)-2-Aceto-2-hydroxybutanoate. Pyruvate + 2-Oxobutanoate <=> (S)-2-Aceto-2-hydroxybutanoate + CO2 (R08648, EC 2.2.1.6). Catalysed by acetolactate synthase I/II/III large subunit: FLP23_00030; acetolactate synthase I/III small subunit: ilvN.
7. (S)-2-Aceto-2-hydroxybutanoate <=> (R)-3-Hydroxy-3-methyl-2-oxopentanoate (R05069, EC 1.1.1.86). Catalysed by ketol-acid reductoisomerase: ilvC.
8. (R)-3-Hydroxy-3-methyl-2-oxopentanoate => (R)-2,3-Dihydroxy-3-methylpentanoate. (R)-2,3-Dihydroxy-3-methylpentanoate + NADP+ <=> (R)-3-Hydroxy-3-methyl-2-oxopentanoate + NADPH + H+ (R05068, EC 1.1.1.86). Catalysed by ketol-acid reductoisomerase: ilvC.
9. (R)-2,3-Dihydroxy-3-methylpentanoate <=> (S)-3-Methyl-2-oxopentanoic acid. (R)-2,3-Dihydroxy-3-methylpentanoate <=> (S)-3-Methyl-2-oxopentanoic acid + H2O (R05070, EC 4.2.1.9). Catalysed by dihydroxy-acid dehydratase: ilvD.
10. (S)-3-Methyl-2-oxopentanoic acid <=> L-Isoleucine. L-Isoleucine + 2-Oxoglutarate <=> (S)-3-Methyl-2-oxopentanoic acid + L-Glutamate (R02199, EC 2.6.1.42). Catalysed by branched-chain amino acid aminotransferase: FLP23_12125.

Glycolysis (Embden-Meyerhof pathway), glucose => pyruvate (module M00001, complete in this genome):
1. alpha-D-Glucose <=> alpha-D-Glucose 6-phosphate. ATP + alpha-D-Glucose <=> ADP + alpha-D-Glucose 6-phosphate (R01786, EC 2.7.1.2). Catalysed by glucokinase: FLP23_04460, FLP23_08050. Alternatively: Polyphosphate + alpha-D-Glucose <=> Polyphosphate + alpha-D-Glucose 6-phosphate (R02189, EC 2.7.1.63). Catalysed by polyphosphate glucokinase: FLP23_09420.
2. alpha-D-Glucose 6-phosphate <=> D-Fructose 6-phosphate. Reaction R13199 (FLP23_08675), as in step 9 of module M00004.
3. D-Fructose 6-phosphate <=> D-Fructose 1,6-bisphosphate. ATP + D-Fructose 6-phosphate <=> ADP + D-Fructose 1,6-bisphosphate (R00756, EC 2.7.1.11). Catalysed by ATP-dependent phosphofructokinase / diphosphate-dependent phosphofructokinase: FLP23_03170.
4. D-Fructose 1,6-bisphosphate <=> Glycerone phosphate + D-Glyceraldehyde 3-phosphate (R01068, EC 4.1.2.13). Catalysed by fructose-bisphosphate aldolase, class II: fbaA (FLP23_05930).
5. Glycerone phosphate <=> D-Glyceraldehyde 3-phosphate. D-Glyceraldehyde 3-phosphate <=> Glycerone phosphate (R01015, EC 5.3.1.1). Catalysed by triosephosphate isomerase (TIM): FLP23_08705.
6. D-Glyceraldehyde 3-phosphate <=> 3-Phospho-D-glyceroyl phosphate. D-Glyceraldehyde 3-phosphate + Orthophosphate + NAD+ <=> 3-Phospho-D-glyceroyl phosphate + NADH + H+ (R01061, EC 1.2.1.12). Catalysed by glyceraldehyde 3-phosphate dehydrogenase (phosphorylating): gap (FLP23_03335), gap (FLP23_08715).
7. 3-Phospho-D-glyceroyl phosphate <=> 3-Phospho-D-glycerate. ATP + 3-Phospho-D-glycerate <=> ADP + 3-Phospho-D-glyceroyl phosphate (R01512, EC 2.7.2.3). Catalysed by phosphoglycerate kinase: FLP23_08710.
8. 3-Phospho-D-glycerate <=> 2-Phospho-D-glycerate. 2-Phospho-D-glycerate <=> 3-Phospho-D-glycerate (R01518, EC 5.4.2.11). Catalysed by 2,3-bisphosphoglycerate-dependent phosphoglycerate mutase: FLP23_04620.
9. 2-Phospho-D-glycerate <=> Phosphoenolpyruvate. 2-Phospho-D-glycerate <=> Phosphoenolpyruvate + H2O (R00658, EC 4.2.1.11). Catalysed by enolase 1/2/3: FLP23_05720.
10. Phosphoenolpyruvate <=> Pyruvate. ATP + Pyruvate <=> ADP + Phosphoenolpyruvate (R00200, EC 2.7.1.40). Catalysed by pyruvate kinase: pyk (FLP23_08810).

Histidine biosynthesis, PRPP => histidine (module M00026, complete in this genome):
1. 5-Phospho-alpha-D-ribose 1-diphosphate <=> 1-(5-Phospho-D-ribosyl)-ATP. 1-(5-Phospho-D-ribosyl)-ATP + Diphosphate <=> ATP + 5-Phospho-alpha-D-ribose 1-diphosphate (R01071, EC 2.4.2.17). Catalysed by ATP phosphoribosyltransferase: FLP23_08870.
2. 1-(5-Phospho-D-ribosyl)-ATP <=> Phosphoribosyl-AMP. 1-(5-Phospho-D-ribosyl)-ATP + H2O <=> Phosphoribosyl-AMP + Diphosphate (R04035, EC 3.6.1.31). Catalysed by phosphoribosyl-ATP pyrophosphohydrolase: FLP23_08875.
3. Phosphoribosyl-AMP <=> 5-(5-Phospho-D-ribosylaminoformimino)-1-(5-phosphoribosyl)-imidazole-4-carboxamide. Phosphoribosyl-AMP + H2O <=> 5-(5-Phospho-D-ribosylaminoformimino)-1-(5-phosphoribosyl)-imidazole-4-carboxamide (R04037, EC 3.5.4.19). Catalysed by phosphoribosyl-AMP cyclohydrolase: hisI (FLP23_08860).
4. 5-(5-Phospho-D-ribosylaminoformimino)-1-(5-phosphoribosyl)-imidazole-4-carboxamide <=> N-(5'-Phospho-D-1'-ribulosylformimino)-5-amino-1-(5''-phospho-D-ribosyl)-4-imidazolecarboxamide (R04640, EC 5.3.1.16). Catalysed by phosphoribosyl isomerase A: priA (FLP23_07595).
5. N-(5'-Phospho-D-1'-ribulosylformimino)-5-amino-1-(5''-phospho-D-ribosyl)-4-imidazolecarboxamide <=> D-erythro-1-(Imidazol-4-yl)glycerol 3-phosphate. N-(5'-Phospho-D-1'-ribulosylformimino)-5-amino-1-(5''-phospho-D-ribosyl)-4-imidazolecarboxamide + L-Glutamine <=> D-erythro-1-(Imidazol-4-yl)glycerol 3-phosphate + 1-(5'-Phosphoribosyl)-5-amino-4-imidazolecarboxamide + L-Glutamate (R04558, EC 4.3.2.10). Catalysed by imidazole glycerol-phosphate synthase subunit HisF: hisF (FLP23_08865); imidazole glycerol-phosphate synthase subunit HisH: hisH (FLP23_07590).
6. D-erythro-1-(Imidazol-4-yl)glycerol 3-phosphate <=> 3-(Imidazol-4-yl)-2-oxopropyl phosphate. D-erythro-1-(Imidazol-4-yl)glycerol 3-phosphate <=> 3-(Imidazol-4-yl)-2-oxopropyl phosphate + H2O (R03457, EC 4.2.1.19). Catalysed by imidazoleglycerol-phosphate dehydratase: hisB (FLP23_07585).
7. 3-(Imidazol-4-yl)-2-oxopropyl phosphate <=> L-Histidinol phosphate. L-Histidinol phosphate + 2-Oxoglutarate <=> 3-(Imidazol-4-yl)-2-oxopropyl phosphate + L-Glutamate (R03243, EC 2.6.1.9). Catalysed by histidinol-phosphate aminotransferase: FLP23_02705, FLP23_07580.
8. L-Histidinol phosphate <=> L-Histidinol. L-Histidinol phosphate + H2O <=> L-Histidinol + Orthophosphate (R03013, EC 3.1.3.15). Catalysed by histidinol-phosphatase: FLP23_10740.
9. L-Histidinol <=> L-Histidinal. L-Histidinol + NAD+ <=> L-Histidinal + NADH + H+ (R03012, EC 1.1.1.23). Catalysed by histidinol dehydrogenase: hisD (FLP23_08185).
10. L-Histidinal <=> L-Histidine. L-Histidinal + H2O + NAD+ <=> L-Histidine + NADH + H+ (R01163, EC 1.1.1.23). Catalysed by histidinol dehydrogenase: hisD.

De novo purine biosynthesis, PRPP + glutamine => IMP (module M00048, complete in this genome):
1. 5-Phospho-alpha-D-ribose 1-diphosphate + L-Glutamine <=> 5-Phosphoribosylamine. 5-Phosphoribosylamine + Diphosphate + L-Glutamate <=> L-Glutamine + 5-Phospho-alpha-D-ribose 1-diphosphate + H2O (R01072, EC 2.4.2.14). Catalysed by amidophosphoribosyltransferase: purF (FLP23_03425).
2. 5-Phosphoribosylamine <=> 5'-Phosphoribosylglycinamide. ATP + 5-Phosphoribosylamine + Glycine <=> ADP + Orthophosphate + 5'-Phosphoribosylglycinamide (R04144, EC 6.3.4.13). Catalysed by phosphoribosylamine---glycine ligase: purD (FLP23_03405).
3. 5'-Phosphoribosylglycinamide <=> 5'-Phosphoribosyl-N-formylglycinamide. 10-Formyltetrahydrofolate + 5'-Phosphoribosylglycinamide <=> Tetrahydrofolate + 5'-Phosphoribosyl-N-formylglycinamide (R04325, EC 2.1.2.2). Catalysed by phosphoribosylglycinamide formyltransferase 1: FLP23_04355.
4. 5'-Phosphoribosyl-N-formylglycinamide <=> 2-(Formamido)-N1-(5'-phosphoribosyl)acetamidine. ATP + 5'-Phosphoribosyl-N-formylglycinamide + L-Glutamine + H2O <=> ADP + Orthophosphate + 2-(Formamido)-N1-(5'-phosphoribosyl)acetamidine + L-Glutamate (R04463, EC 6.3.5.3). Catalysed by phosphoribosylformylglycinamidine synthase subunit PurS: FLP23_03350; phosphoribosylformylglycinamidine synthase subunit PurQ / glutaminase: purQ (FLP23_03345); phosphoribosylformylglycinamidine synthase subunit PurL: purL (FLP23_03305).
5. 2-(Formamido)-N1-(5'-phosphoribosyl)acetamidine <=> Aminoimidazole ribotide. ATP + 2-(Formamido)-N1-(5'-phosphoribosyl)acetamidine <=> ADP + Orthophosphate + Aminoimidazole ribotide (R04208, EC 6.3.3.1). Catalysed by phosphoribosylformylglycinamidine cyclo-ligase: FLP23_03430.
6. Aminoimidazole ribotide <=> 5-Carboxyamino-1-(5-phospho-D-ribosyl)imidazole. ATP + Aminoimidazole ribotide + HCO3- <=> ADP + Orthophosphate + 5-Carboxyamino-1-(5-phospho-D-ribosyl)imidazole (R07404, EC 6.3.4.18). Catalysed by 5-(carboxyamino)imidazole ribonucleotide synthase: FLP23_00525.
7. 5-Carboxyamino-1-(5-phospho-D-ribosyl)imidazole <=> 1-(5-Phospho-D-ribosyl)-5-amino-4-imidazolecarboxylate (R07405, EC 5.4.99.18). Catalysed by 5-(carboxyamino)imidazole ribonucleotide mutase: purE (FLP23_00520).
8. 1-(5-Phospho-D-ribosyl)-5-amino-4-imidazolecarboxylate <=> 1-(5'-Phosphoribosyl)-5-amino-4-(N-succinocarboxamide)-imidazole. Reaction R04591. No gene is listed for this step.
9. 1-(5'-Phosphoribosyl)-5-amino-4-(N-succinocarboxamide)-imidazole <=> 1-(5'-Phosphoribosyl)-5-amino-4-imidazolecarboxamide. 1-(5'-Phosphoribosyl)-5-amino-4-(N-succinocarboxamide)-imidazole <=> Fumarate + 1-(5'-Phosphoribosyl)-5-amino-4-imidazolecarboxamide (R04559, EC 4.3.2.2). Catalysed by adenylosuccinate lyase: purB (FLP23_02730).
10. 1-(5'-Phosphoribosyl)-5-amino-4-imidazolecarboxamide <=> 1-(5'-Phosphoribosyl)-5-formamido-4-imidazolecarboxamide. 10-Formyltetrahydrofolate + 1-(5'-Phosphoribosyl)-5-amino-4-imidazolecarboxamide <=> Tetrahydrofolate + 1-(5'-Phosphoribosyl)-5-formamido-4-imidazolecarboxamide (R04560, EC 2.1.2.3). Catalysed by phosphoribosylaminoimidazolecarboxamide formyltransferase / IMP cyclohydrolase: purH (FLP23_04360).
11. 1-(5'-Phosphoribosyl)-5-formamido-4-imidazolecarboxamide <=> IMP. IMP + H2O <=> 1-(5'-Phosphoribosyl)-5-formamido-4-imidazolecarboxamide (R01127, EC 3.5.4.10). Catalysed by phosphoribosylaminoimidazolecarboxamide formyltransferase / IMP cyclohydrolase: purH.

Lysine biosynthesis, succinyl-DAP pathway, aspartate => lysine (module M00016, complete in this genome):
1. L-Aspartate <=> 4-Phospho-L-aspartate. ATP + L-Aspartate <=> ADP + 4-Phospho-L-aspartate (R00480, EC 2.7.2.4). Catalysed by aspartate kinase: FLP23_00960.
2. 4-Phospho-L-aspartate <=> L-Aspartate 4-semialdehyde. L-Aspartate 4-semialdehyde + Orthophosphate + NADP+ <=> 4-Phospho-L-aspartate + NADPH + H+ (R02291, EC 1.2.1.11). Catalysed by aspartate-semialdehyde dehydrogenase: FLP23_00940.
3. L-Aspartate 4-semialdehyde <=> (2S,4S)-4-Hydroxy-2,3,4,5-tetrahydrodipicolinate. L-Aspartate 4-semialdehyde + Pyruvate <=> (2S,4S)-4-Hydroxy-2,3,4,5-tetrahydrodipicolinate + H2O (R10147, EC 4.3.3.7). Catalysed by 4-hydroxy-tetrahydrodipicolinate synthase: dapA (FLP23_07455).
4. (2S,4S)-4-Hydroxy-2,3,4,5-tetrahydrodipicolinate <=> 2,3,4,5-Tetrahydrodipicolinate. 2,3,4,5-Tetrahydrodipicolinate + NAD+ + H2O <=> (2S,4S)-4-Hydroxy-2,3,4,5-tetrahydrodipicolinate + NADH + H+ (R04198, EC 1.17.1.8). Catalysed by 4-hydroxy-tetrahydrodipicolinate reductase: FLP23_07415. Alternatively: 2,3,4,5-Tetrahydrodipicolinate + NADP+ + H2O <=> (2S,4S)-4-Hydroxy-2,3,4,5-tetrahydrodipicolinate + NADPH + H+ (R04199, EC 1.17.1.8). Catalysed by 4-hydroxy-tetrahydrodipicolinate reductase: FLP23_07415.
5. 2,3,4,5-Tetrahydrodipicolinate <=> N-Succinyl-2-L-amino-6-oxoheptanedioate. Succinyl-CoA + 2,3,4,5-Tetrahydrodipicolinate + H2O <=> CoA + N-Succinyl-2-L-amino-6-oxoheptanedioate (R04365, EC 2.3.1.117). Catalysed by 2,3,4,5-tetrahydropyridine-2,6-dicarboxylate N-succinyltransferase: dapD (FLP23_06140).
6. N-Succinyl-2-L-amino-6-oxoheptanedioate <=> N-Succinyl-LL-2,6-diaminoheptanedioate. N-Succinyl-LL-2,6-diaminoheptanedioate + 2-Oxoglutarate <=> N-Succinyl-2-L-amino-6-oxoheptanedioate + L-Glutamate (R04475, EC 2.6.1.17). Catalysed by acetylornithine/N-succinyldiaminopimelate aminotransferase: FLP23_07670; N-succinyldiaminopimelate aminotransferase: FLP23_11060.
7. N-Succinyl-LL-2,6-diaminoheptanedioate <=> LL-2,6-Diaminoheptanedioate. N-Succinyl-LL-2,6-diaminoheptanedioate + H2O <=> Succinate + LL-2,6-Diaminoheptanedioate (R02734, EC 3.5.1.18). Catalysed by succinyl-diaminopimelate desuccinylase: FLP23_06145.
8. LL-2,6-Diaminoheptanedioate <=> meso-2,6-Diaminoheptanedioate (R02735, EC 5.1.1.7). Catalysed by diaminopimelate epimerase: FLP23_07530.
9. meso-2,6-Diaminoheptanedioate <=> L-Lysine. meso-2,6-Diaminoheptanedioate <=> L-Lysine + CO2 (R00451, EC 4.1.1.20). Catalysed by diaminopimelate decarboxylase: lysA (FLP23_10415).

C5 isoprenoid biosynthesis, non-mevalonate pathway (module M00096, complete in this genome):
1. D-Glyceraldehyde 3-phosphate + Pyruvate <=> 1-Deoxy-D-xylulose 5-phosphate. Pyruvate + D-Glyceraldehyde 3-phosphate <=> 1-Deoxy-D-xylulose 5-phosphate + CO2 (R05636, EC 2.2.1.7). Catalysed by 1-deoxy-D-xylulose-5-phosphate synthase: dxs (FLP23_09235).
2. 1-Deoxy-D-xylulose 5-phosphate <=> 2-C-Methyl-D-erythritol 4-phosphate. 2-C-Methyl-D-erythritol 4-phosphate + NADP+ <=> 1-Deoxy-D-xylulose 5-phosphate + NADPH + H+ (R05688, EC 1.1.1.267). Catalysed by 1-deoxy-D-xylulose-5-phosphate reductoisomerase: FLP23_10170.
3. 2-C-Methyl-D-erythritol 4-phosphate <=> 4-(Cytidine 5'-diphospho)-2-C-methyl-D-erythritol. 2-C-Methyl-D-erythritol 4-phosphate + CTP <=> 4-(Cytidine 5'-diphospho)-2-C-methyl-D-erythritol + Diphosphate (R05633, EC 2.7.7.60). Catalysed by 2-C-methyl-D-erythritol 4-phosphate cytidylyltransferase / 2-C-methyl-D-erythritol 2,4-cyclodiphosphate synthase: FLP23_04660.
4. 4-(Cytidine 5'-diphospho)-2-C-methyl-D-erythritol <=> 2-Phospho-4-(cytidine 5'-diphospho)-2-C-methyl-D-erythritol. 4-(Cytidine 5'-diphospho)-2-C-methyl-D-erythritol + ATP <=> 2-Phospho-4-(cytidine 5'-diphospho)-2-C-methyl-D-erythritol + ADP (R05634, EC 2.7.1.148). Catalysed by 4-diphosphocytidyl-2-C-methyl-D-erythritol kinase: FLP23_05310.
5. 2-Phospho-4-(cytidine 5'-diphospho)-2-C-methyl-D-erythritol <=> 2-C-Methyl-D-erythritol 2,4-cyclodiphosphate. 2-Phospho-4-(cytidine 5'-diphospho)-2-C-methyl-D-erythritol <=> 2-C-Methyl-D-erythritol 2,4-cyclodiphosphate + CMP (R05637, EC 4.6.1.12). Catalysed by 2-C-methyl-D-erythritol 4-phosphate cytidylyltransferase / 2-C-methyl-D-erythritol 2,4-cyclodiphosphate synthase: FLP23_04660.
6. 2-C-Methyl-D-erythritol 2,4-cyclodiphosphate <=> 1-Hydroxy-2-methyl-2-butenyl 4-diphosphate. 2-C-Methyl-D-erythritol 2,4-cyclodiphosphate + 2 Reduced ferredoxin <=> 1-Hydroxy-2-methyl-2-butenyl 4-diphosphate + H2O + 2 Oxidized ferredoxin (R08689, EC 1.17.7.1). Catalysed by (E)-4-hydroxy-3-methylbut-2-enyl-diphosphate synthase: ispG (FLP23_10145). Alternatively: 1-Hydroxy-2-methyl-2-butenyl 4-diphosphate + H2O + Oxidized flavodoxin <=> 2-C-Methyl-D-erythritol 2,4-cyclodiphosphate + Reduced flavodoxin (R10859, EC 1.17.7.3). Catalysed by (E)-4-hydroxy-3-methylbut-2-enyl-diphosphate synthase: ispG.
7. 1-Hydroxy-2-methyl-2-butenyl 4-diphosphate <=> Isopentenyl diphosphate. 1-Hydroxy-2-methyl-2-butenyl 4-diphosphate + 2 Reduced ferredoxin + 2 H+ <=> Isopentenyl diphosphate + 2 Oxidized ferredoxin + H2O (R05884, EC 1.17.7.4). Catalysed by 4-hydroxy-3-methylbut-2-en-1-yl diphosphate reductase: FLP23_05915.
8. Isopentenyl diphosphate <=> Dimethylallyl diphosphate (R01123, EC 5.3.3.2). Catalysed by isopentenyl-diphosphate Delta-isomerase: FLP23_02605.

Deoxyribonucleotide biosynthesis, ADP/GDP/CDP/UDP => dATP/dGTP/dCTP/dUTP (module M00053, complete in this genome):
1. ADP <=> dADP. dADP + Thioredoxin disulfide + H2O <=> Thioredoxin + ADP (R02017, EC 1.17.4.1). Catalysed by ribonucleoside-diphosphate reductase alpha chain: FLP23_05110; ribonucleoside-diphosphate reductase beta chain: FLP23_05115.
2. dADP <=> dATP. ATP + dADP <=> ADP + dATP (R01137, EC 2.7.4.6). Catalysed by nucleoside-diphosphate kinase: FLP23_06730.
3. New starting compound: GDP <=> dGDP. dGDP + Thioredoxin disulfide + H2O <=> GDP + Thioredoxin (R02019, EC 1.17.4.1). Catalysed by ribonucleoside-diphosphate reductase alpha chain: FLP23_05110; ribonucleoside-diphosphate reductase beta chain: FLP23_05115.
4. dGDP <=> dGTP. ATP + dGDP <=> ADP + dGTP (R01857, EC 2.7.4.6). Catalysed by nucleoside-diphosphate kinase: FLP23_06730.
5. New starting compound: CDP <=> dCDP. dCDP + Thioredoxin disulfide + H2O <=> Thioredoxin + CDP (R02024, EC 1.17.4.1). Catalysed by ribonucleoside-diphosphate reductase alpha chain: FLP23_05110; ribonucleoside-diphosphate reductase beta chain: FLP23_05115.
6. dCDP <=> dCTP. ATP + dCDP <=> ADP + dCTP (R02326, EC 2.7.4.6). Catalysed by nucleoside-diphosphate kinase: FLP23_06730.
7. New starting compound: UDP <=> dUDP. dUDP + Thioredoxin disulfide + H2O <=> Thioredoxin + UDP (R02018, EC 1.17.4.1). Catalysed by ribonucleoside-diphosphate reductase alpha chain: FLP23_05110; ribonucleoside-diphosphate reductase beta chain: FLP23_05115.
8. dUDP <=> dUTP. ATP + dUDP <=> ADP + dUTP (R02331, EC 2.7.4.6). Catalysed by nucleoside-diphosphate kinase: FLP23_06730.

Methylcitrate cycle (module M00982, complete in this genome):
1. Oxaloacetate + Propanoyl-CoA <=> 2-Methylcitrate. 2-Methylcitrate + CoA <=> Propanoyl-CoA + Oxaloacetate + H2O (R00931, EC 2.3.3.5). Catalysed by 2-methylcitrate synthase: FLP23_10760.
2. 2-Methylcitrate <=> 2-Methyl-trans-aconitate. Reaction R11263. No gene is listed for this step.
3. 2-Methyl-trans-aconitate <=> (Z)-But-2-ene-1,2,3-tricarboxylate. Reaction R11264. No gene is listed for this step.
  Alternative to steps 2-3: 2-Methylcitrate <=> (Z)-But-2-ene-1,2,3-tricarboxylate. 2-Methylcitrate <=> (Z)-But-2-ene-1,2,3-tricarboxylate + H2O (R04424, EC 4.2.1.79). Catalysed by 2-methylcitrate dehydratase: FLP23_10770.
4. (Z)-But-2-ene-1,2,3-tricarboxylate <=> (2S,3R)-3-Hydroxybutane-1,2,3-tricarboxylate. (2S,3R)-3-Hydroxybutane-1,2,3-tricarboxylate <=> (Z)-But-2-ene-1,2,3-tricarboxylate + H2O (R04425, EC 4.2.1.99). Catalysed by aconitate hydratase A / 2-methylisocitrate dehydratase: acnA.
5. (2S,3R)-3-Hydroxybutane-1,2,3-tricarboxylate <=> Succinate. (2S,3R)-3-Hydroxybutane-1,2,3-tricarboxylate <=> Pyruvate + Succinate (R00409, EC 4.1.3.30). Catalysed by methylisocitrate lyase: prpB (FLP23_10765).
6. Succinate <=> Fumarate. Reaction R02164 (FLP23_00685, FLP23_00690, sdhC, FLP23_00680), as in step 8 of module M00009.
7. Fumarate <=> (S)-Malate. Reaction R01082 (FLP23_05885), as in step 9 of module M00009.
8. (S)-Malate <=> Oxaloacetate. Reaction R00342 (FLP23_04405), as in step 10 of module M00009. Alternatively: Reaction R00361 (mqo), as in step 10 of module M00009.

UDP-MurNAc biosynthesis, Fru-6P => UDP-MurNAc (module M00995, complete in this genome):
1. D-Fructose 6-phosphate <=> D-Glucosamine 6-phosphate. L-Glutamine + D-Fructose 6-phosphate <=> L-Glutamate + D-Glucosamine 6-phosphate (R00768, EC 2.6.1.16). Catalysed by glutamine---fructose-6-phosphate transaminase (isomerizing): glmS (FLP23_04165).
2. D-Glucosamine 6-phosphate <=> alpha-D-Glucosamine 1-phosphate. alpha-D-Glucosamine 1-phosphate <=> D-Glucosamine 6-phosphate (R02060, EC 5.4.2.10). Catalysed by phosphoglucosamine mutase: FLP23_04150.
3. alpha-D-Glucosamine 1-phosphate <=> N-Acetyl-alpha-D-glucosamine 1-phosphate. Acetyl-CoA + alpha-D-Glucosamine 1-phosphate <=> CoA + N-Acetyl-alpha-D-glucosamine 1-phosphate (R05332, EC 2.3.1.157). Catalysed by bifunctional UDP-N-acetylglucosamine pyrophosphorylase / glucosamine-1-phosphate N-acetyltransferase: glmU (FLP23_05580).
4. N-Acetyl-alpha-D-glucosamine 1-phosphate <=> UDP-N-acetyl-alpha-D-glucosamine. UTP + N-Acetyl-alpha-D-glucosamine 1-phosphate <=> Diphosphate + UDP-N-acetyl-alpha-D-glucosamine (R00416, EC 2.7.7.23). Catalysed by bifunctional UDP-N-acetylglucosamine pyrophosphorylase / glucosamine-1-phosphate N-acetyltransferase: glmU.
5. UDP-N-acetyl-alpha-D-glucosamine <=> UDP-N-acetyl-3-(1-carboxyvinyl)-D-glucosamine. Phosphoenolpyruvate + UDP-N-acetyl-alpha-D-glucosamine <=> UDP-N-acetyl-3-(1-carboxyvinyl)-D-glucosamine + Orthophosphate (R00660, EC 2.5.1.7). Catalysed by UDP-N-acetylglucosamine 1-carboxyvinyltransferase: murA (FLP23_11870).
6. UDP-N-acetyl-3-(1-carboxyvinyl)-D-glucosamine <=> UDP-N-acetylmuramate. UDP-N-acetylmuramate + NAD+ <=> UDP-N-acetyl-3-(1-carboxyvinyl)-D-glucosamine + NADH + H+ (R03191, EC 1.3.1.98). Catalysed by UDP-N-acetylmuramate dehydrogenase: FLP23_01315. Alternatively: UDP-N-acetylmuramate + NADP+ <=> UDP-N-acetyl-3-(1-carboxyvinyl)-D-glucosamine + NADPH + H+ (R03192, EC 1.3.1.98). Catalysed by UDP-N-acetylmuramate dehydrogenase: FLP23_01315.

Threonine biosynthesis, aspartate => homoserine => threonine (module M00018, complete in this genome):
1. L-Aspartate <=> 4-Phospho-L-aspartate. Reaction R00480 (FLP23_00960), as in step 1 of module M00016.
2. 4-Phospho-L-aspartate <=> L-Aspartate 4-semialdehyde. Reaction R02291 (FLP23_00940), as in step 2 of module M00016.
3. L-Aspartate 4-semialdehyde <=> L-Homoserine. L-Homoserine + NAD+ <=> L-Aspartate 4-semialdehyde + NADH + H+ (R01773, EC 1.1.1.3). Catalysed by homoserine dehydrogenase: FLP23_10410. Alternatively: L-Homoserine + NADP+ <=> L-Aspartate 4-semialdehyde + NADPH + H+ (R01775, EC 1.1.1.3). Catalysed by homoserine dehydrogenase: FLP23_10410.
4. L-Homoserine <=> O-Phospho-L-homoserine. ATP + L-Homoserine <=> ADP + O-Phospho-L-homoserine (R01771, EC 2.7.1.39). Catalysed by homoserine kinase: FLP23_10400.
5. O-Phospho-L-homoserine <=> L-Threonine. O-Phospho-L-homoserine + H2O <=> L-Threonine + Orthophosphate (R01466, EC 4.2.3.1). Catalysed by threonine synthase: FLP23_10405.

Pyrimidine deoxyribonucleotide biosynthesis, UDP => dTTP (module M00938, complete in this genome):
1. UDP <=> dUDP. Reaction R02018 (FLP23_05110, FLP23_05115), as in step 7 of module M00053.
2. dUDP <=> dUTP. Reaction R02331 (FLP23_06730), as in step 8 of module M00053.
3. dUTP <=> dUMP. dUTP + H2O <=> dUMP + Diphosphate (R02100, EC 3.6.1.23). Catalysed by dUTP diphosphatase: FLP23_09255.
4. dUMP <=> dTMP. 5,10-Methylenetetrahydrofolate + dUMP + NADPH + H+ <=> Tetrahydrofolate + dTMP + NADP+ (R06613, EC 2.1.1.148). Catalysed by thymidylate synthase (FAD): FLP23_07440.
5. dTMP <=> dTDP. ATP + dTMP <=> ADP + dTDP (R02094, EC 2.7.4.9). Catalysed by dTMP kinase: tmk (FLP23_00840).
6. dTDP <=> dTTP. ATP + dTDP <=> ADP + dTTP (R02093, EC 2.7.4.6). Catalysed by nucleoside-diphosphate kinase: FLP23_06730.

Ornithine-ammonia cycle (module M00978, complete in this genome):
1. Ammonia <=> L-Glutamine. ATP + L-Glutamate + Ammonia <=> ADP + Orthophosphate + L-Glutamine (R00253, EC 6.3.1.2). Catalysed by glutamine synthetase: FLP23_00095, glnA (FLP23_09380), FLP23_09390.
2. L-Glutamine <=> Carbamoyl phosphate. 2 ATP + L-Glutamine + HCO3- + H2O <=> 2 ADP + Orthophosphate + L-Glutamate + Carbamoyl phosphate (R00575, EC 6.3.5.5). Catalysed by carbamoyl-phosphate synthase large subunit: carB (FLP23_08935); carbamoyl-phosphate synthase small subunit: carA (FLP23_08940).
3. Carbamoyl phosphate <=> L-Citrulline. Carbamoyl phosphate + L-Ornithine <=> Orthophosphate + L-Citrulline (R01398, EC 2.1.3.3). Catalysed by ornithine carbamoyltransferase: argF (FLP23_07675).
4. L-Citrulline <=> N-(L-Arginino)succinate. ATP + L-Citrulline + L-Aspartate <=> AMP + Diphosphate + N-(L-Arginino)succinate (R01954, EC 6.3.4.5). Catalysed by argininosuccinate synthase: argG (FLP23_08295).
5. N-(L-Arginino)succinate <=> L-Arginine. N-(L-Arginino)succinate <=> Fumarate + L-Arginine (R01086, EC 4.3.2.1). Catalysed by argininosuccinate lyase: argH (FLP23_07685).
6. L-Arginine <=> CO2 + Ammonia. L-Arginine + 2 H2O <=> L-Ornithine + CO2 + 2 Ammonia (R13308, EC 3.5.3.27). Catalysed by arginine dihydrolase: FLP23_02465.

Ornithine biosynthesis, glutamate => ornithine (module M00028, complete in this genome):
1. L-Glutamate <=> N-Acetyl-L-glutamate. Acetyl-CoA + L-Glutamate <=> CoA + N-Acetyl-L-glutamate (R00259, EC 2.3.1.1). Catalysed by amino-acid N-acetyltransferase: FLP23_03690; glutamate N-acetyltransferase / amino-acid N-acetyltransferase: argJ (FLP23_07660).
2. N-Acetyl-L-glutamate <=> N-Acetyl-L-glutamate 5-phosphate. ATP + N-Acetyl-L-glutamate <=> ADP + N-Acetyl-L-glutamate 5-phosphate (R02649, EC 2.7.2.8). Catalysed by acetylglutamate kinase: argB (FLP23_07665).
3. N-Acetyl-L-glutamate 5-phosphate <=> N-Acetyl-L-glutamate 5-semialdehyde. N-Acetyl-L-glutamate 5-semialdehyde + Orthophosphate + NADP+ <=> N-Acetyl-L-glutamate 5-phosphate + NADPH + H+ (R03443, EC 1.2.1.38). Catalysed by N-acetyl-gamma-glutamyl-phosphate reductase: FLP23_07655.
4. N-Acetyl-L-glutamate 5-semialdehyde <=> N-Acetylornithine. N-Acetylornithine + 2-Oxoglutarate <=> N-Acetyl-L-glutamate 5-semialdehyde + L-Glutamate (R02283, EC 2.6.1.11). Catalysed by acetylornithine/N-succinyldiaminopimelate aminotransferase: FLP23_07670.
5. N-Acetylornithine <=> L-Ornithine. N-Acetylornithine + L-Glutamate <=> L-Ornithine + N-Acetyl-L-glutamate (R02282, EC 2.3.1.35). Catalysed by glutamate N-acetyltransferase / amino-acid N-acetyltransferase: argJ.

Guanine ribonucleotide biosynthesis, IMP => GDP,GTP (module M00050, complete in this genome):
1. IMP <=> Xanthosine 5'-phosphate. IMP + NAD+ + H2O <=> Xanthosine 5'-phosphate + NADH + H+ (R01130, EC 1.1.1.205). Catalysed by IMP dehydrogenase: guaB (FLP23_04255), FLP23_04265.
2. Xanthosine 5'-phosphate <=> GMP. ATP + Xanthosine 5'-phosphate + Ammonia <=> AMP + Diphosphate + GMP (R01230, EC 6.3.5.2). Catalysed by GMP synthase (glutamine-hydrolysing): guaA (FLP23_04295). Alternatively: ATP + Xanthosine 5'-phosphate + L-Glutamine + H2O <=> AMP + Diphosphate + GMP + L-Glutamate (R01231, EC 6.3.5.2). Catalysed by GMP synthase (glutamine-hydrolysing): guaA.
3. GMP <=> GDP. ATP + GMP <=> ADP + GDP (R00332, EC 2.7.4.8). Catalysed by guanylate kinase: FLP23_08925.
4. GDP <=> GTP. ATP + GDP <=> ADP + GTP (R00330, EC 2.7.4.6). Catalysed by nucleoside-diphosphate kinase: FLP23_06730.

Pyrimidine ribonucleotide biosynthesis, UMP => UDP/UTP,CDP/CTP (module M00052, complete in this genome):
1. UMP <=> UDP. ATP + UMP <=> ADP + UDP (R00158, EC 2.7.4.22). Catalysed by uridylate kinase: FLP23_11365.
2. UDP <=> UTP. ATP + UDP <=> ADP + UTP (R00156, EC 2.7.4.6). Catalysed by nucleoside-diphosphate kinase: FLP23_06730.
3. UTP <=> CTP. ATP + UTP + Ammonia <=> ADP + Orthophosphate + CTP (R00571, EC 6.3.4.2). Catalysed by CTP synthase: FLP23_07755. Alternatively: ATP + UTP + L-Glutamine + H2O <=> ADP + Orthophosphate + CTP + L-Glutamate (R00573, EC 6.3.4.2). Catalysed by CTP synthase: FLP23_07755.
